One subsystem of Model Exported from COBRA Toolbox (emilpaulitz/PCM), a genome-scale metabolic model of an organism or community that the file does not name: 5926 reactions and 125 genes (part 122 of 223).

reaction | equation | compartment | EC | gene rule | PMID
photosystem II | 2 H2O, water [chloroplast] + 4 H+, proton [chloroplast] + 4 Photon [chloroplast] + 2 Plastoquinone-9 [chloroplast] + 0.00847227 prot_G00024 [chloroplast] + 0.00585607 prot_G00137 [chloroplast] + 0.00852701 prot_G00232 [chloroplast] + 0.0043989 prot_G00284 [chloroplast] + 0.00411388 prot_G00503 [chloroplast] + 0.00354605 prot_G00579 [chloroplast] + 0.0105973 prot_G00800 [chloroplast] + 0.00334461 prot_G00816 [chloroplast] + 0.00721216 prot_G01079 [chloroplast] + 0.0118793 prot_G01575 [chloroplast] + 0.0033811 prot_G01636 [chloroplast] + 0.0170967 prot_G01731 [chloroplast] + 0.014829 prot_G01779 [chloroplast] + 0.0144323 prot_P56761 [chloroplast] + 0.00342562 prot_P56779 [chloroplast] + 0.00150243 prot_P56781 [chloroplast] + 0.0025454 prot_P56782 [chloroplast] + 0.00239724 prot_P56790 [chloroplast] + 0.00163125 prot_P60129 [chloroplast] + 0.00139477 prot_P61839 [chloroplast] + 0.00161446 prot_P62095 [chloroplast] + 0.00152104 prot_P62100 [chloroplast] + 0.00138054 prot_P62109 [chloroplast] + 0.00172321 prot_P62113 [chloroplast] => O2, oxygen [chloroplast] + 4 H+, proton [thylakoidLumen] + 2 Plastoquinol-9 [chloroplast] | several | 1.10.3.9 | ATTanz_1_CG10110 and ATTanz_1_CG10430 and ATTanz_1_CG11040 and ATTanz_1_CG11450 and ATTanz_1_1G15490 and ATTanz_1_1G42390 and ATTanz_1_1G59910 and ATTanz_1_1G70640 and ATTanz_1_2G14190 and ATTanz_1_2G29960 and ATTanz_1_3G30260 and ATTanz_1_3G46540 and ATTanz_1_4G28350 and AtCg00070 and AtCg00080 and AtCg00220 and AtCg00270 and AtCg00300 and AtCg00550 and AtCg00560 and AtCg00570 and AtCg00580 and AtCg00690 and AtCg00700 | -
photosystem II | 2 H2O, water [chloroplast] + 4 H+, proton [chloroplast] + 4 Photon [chloroplast] + 2 Plastoquinone-9 [chloroplast] + 0.00847227 prot_G00024 [chloroplast] + 0.00585607 prot_G00137 [chloroplast] + 0.00852701 prot_G00232 [chloroplast] + 0.0043989 prot_G00284 [chloroplast] + 0.00411388 prot_G00503 [chloroplast] + 0.00354605 prot_G00579 [chloroplast] + 0.0105973 prot_G00800 [chloroplast] + 0.00334461 prot_G00816 [chloroplast] + 0.00721216 prot_G01079 [chloroplast] + 0.0118793 prot_G01575 [chloroplast] + 0.0170967 prot_G01601 [chloroplast] + 0.0033811 prot_G01722 [chloroplast] + 0.014829 prot_G01779 [chloroplast] + 0.0144323 prot_P56761 [chloroplast] + 0.00342562 prot_P56779 [chloroplast] + 0.00150243 prot_P56781 [chloroplast] + 0.0025454 prot_P56782 [chloroplast] + 0.00239724 prot_P56790 [chloroplast] + 0.00163125 prot_P60129 [chloroplast] + 0.00139477 prot_P61839 [chloroplast] + 0.00161446 prot_P62095 [chloroplast] + 0.00152104 prot_P62100 [chloroplast] + 0.00138054 prot_P62109 [chloroplast] + 0.00172321 prot_P62113 [chloroplast] => O2, oxygen [chloroplast] + 4 H+, proton [thylakoidLumen] + 2 Plastoquinol-9 [chloroplast] | several | 1.10.3.9 | ATTanz_1_CG10110 and ATTanz_1_CG10430 and ATTanz_1_CG11030 and ATTanz_1_CG11460 and ATTanz_1_1G15490 and ATTanz_1_1G42390 and ATTanz_1_1G59910 and ATTanz_1_1G70640 and ATTanz_1_2G14190 and ATTanz_1_2G29960 and ATTanz_1_3G30260 and ATTanz_1_3G46540 and ATTanz_1_4G28350 and AtCg00070 and AtCg00080 and AtCg00220 and AtCg00270 and AtCg00300 and AtCg00550 and AtCg00560 and AtCg00570 and AtCg00580 and AtCg00690 and AtCg00700 | -
photosystem II | 2 H2O, water [chloroplast] + 4 H+, proton [chloroplast] + 4 Photon [chloroplast] + 2 Plastoquinone-9 [chloroplast] + 0.00847227 prot_G00024 [chloroplast] + 0.00585607 prot_G00137 [chloroplast] + 0.00852701 prot_G00232 [chloroplast] + 0.0043989 prot_G00284 [chloroplast] + 0.00411388 prot_G00503 [chloroplast] + 0.00354605 prot_G00579 [chloroplast] + 0.0105973 prot_G00800 [chloroplast] + 0.00334461 prot_G00816 [chloroplast] + 0.00721216 prot_G01079 [chloroplast] + 0.0266649 prot_G01619 [chloroplast] + 0.0033811 prot_G01636 [chloroplast] + 0.0118793 prot_G01726 [chloroplast] + 0.0170967 prot_G01731 [chloroplast] + 0.0144323 prot_P56761 [chloroplast] + 0.00342562 prot_P56779 [chloroplast] + 0.00150243 prot_P56781 [chloroplast] + 0.0025454 prot_P56782 [chloroplast] + 0.00239724 prot_P56790 [chloroplast] + 0.00163125 prot_P60129 [chloroplast] + 0.00139477 prot_P61839 [chloroplast] + 0.00161446 prot_P62095 [chloroplast] + 0.00152104 prot_P62100 [chloroplast] + 0.00138054 prot_P62109 [chloroplast] + 0.00172321 prot_P62113 [chloroplast] => O2, oxygen [chloroplast] + 4 H+, proton [thylakoidLumen] + 2 Plastoquinol-9 [chloroplast] | several | 1.10.3.9 | ATTanz_1_CG10040 and ATTanz_1_CG10500 and ATTanz_1_CG11040 and ATTanz_1_CG11450 and ATTanz_1_1G15490 and ATTanz_1_1G42390 and ATTanz_1_1G59910 and ATTanz_1_1G70640 and ATTanz_1_2G14190 and ATTanz_1_2G29960 and ATTanz_1_3G30260 and ATTanz_1_3G46540 and ATTanz_1_4G28350 and AtCg00070 and AtCg00080 and AtCg00220 and AtCg00270 and AtCg00300 and AtCg00550 and AtCg00560 and AtCg00570 and AtCg00580 and AtCg00690 and AtCg00700 | -
photosystem II | 2 H2O, water [chloroplast] + 4 H+, proton [chloroplast] + 4 Photon [chloroplast] + 2 Plastoquinone-9 [chloroplast] + 0.00847227 prot_G00024 [chloroplast] + 0.00585607 prot_G00137 [chloroplast] + 0.00852701 prot_G00232 [chloroplast] + 0.0043989 prot_G00284 [chloroplast] + 0.00411388 prot_G00503 [chloroplast] + 0.00354605 prot_G00579 [chloroplast] + 0.0105973 prot_G00800 [chloroplast] + 0.00334461 prot_G00816 [chloroplast] + 0.00721216 prot_G01079 [chloroplast] + 0.0170967 prot_G01601 [chloroplast] + 0.0266649 prot_G01619 [chloroplast] + 0.0033811 prot_G01722 [chloroplast] + 0.0118793 prot_G01726 [chloroplast] + 0.0144323 prot_P56761 [chloroplast] + 0.00342562 prot_P56779 [chloroplast] + 0.00150243 prot_P56781 [chloroplast] + 0.0025454 prot_P56782 [chloroplast] + 0.00239724 prot_P56790 [chloroplast] + 0.00163125 prot_P60129 [chloroplast] + 0.00139477 prot_P61839 [chloroplast] + 0.00161446 prot_P62095 [chloroplast] + 0.00152104 prot_P62100 [chloroplast] + 0.00138054 prot_P62109 [chloroplast] + 0.00172321 prot_P62113 [chloroplast] => O2, oxygen [chloroplast] + 4 H+, proton [thylakoidLumen] + 2 Plastoquinol-9 [chloroplast] | several | 1.10.3.9 | ATTanz_1_CG10040 and ATTanz_1_CG10500 and ATTanz_1_CG11030 and ATTanz_1_CG11460 and ATTanz_1_1G15490 and ATTanz_1_1G42390 and ATTanz_1_1G59910 and ATTanz_1_1G70640 and ATTanz_1_2G14190 and ATTanz_1_2G29960 and ATTanz_1_3G30260 and ATTanz_1_3G46540 and ATTanz_1_4G28350 and AtCg00070 and AtCg00080 and AtCg00220 and AtCg00270 and AtCg00300 and AtCg00550 and AtCg00560 and AtCg00570 and AtCg00580 and AtCg00690 and AtCg00700 | -
photosystem II | 2 H2O, water [chloroplast] + 4 H+, proton [chloroplast] + 4 Photon [chloroplast] + 2 Plastoquinone-9 [chloroplast] + 0.00847227 prot_G00024 [chloroplast] + 0.00585607 prot_G00137 [chloroplast] + 0.00852701 prot_G00232 [chloroplast] + 0.0043989 prot_G00284 [chloroplast] + 0.00411388 prot_G00503 [chloroplast] + 0.00354605 prot_G00579 [chloroplast] + 0.0105973 prot_G00800 [chloroplast] + 0.00334461 prot_G00816 [chloroplast] + 0.00721216 prot_G01079 [chloroplast] + 0.0106965 prot_G01588 [chloroplast] + 0.0170967 prot_G01601 [chloroplast] + 0.0033811 prot_G01636 [chloroplast] + 0.0266649 prot_G01696 [chloroplast] + 0.0144323 prot_P56761 [chloroplast] + 0.00342562 prot_P56779 [chloroplast] + 0.00150243 prot_P56781 [chloroplast] + 0.0025454 prot_P56782 [chloroplast] + 0.00239724 prot_P56790 [chloroplast] + 0.00163125 prot_P60129 [chloroplast] + 0.00139477 prot_P61839 [chloroplast] + 0.00161446 prot_P62095 [chloroplast] + 0.00152104 prot_P62100 [chloroplast] + 0.00138054 prot_P62109 [chloroplast] + 0.00172321 prot_P62113 [chloroplast] => O2, oxygen [chloroplast] + 4 H+, proton [thylakoidLumen] + 2 Plastoquinol-9 [chloroplast] | several | 1.10.3.9 | ATTanz_1_CG10360 and ATTanz_1_CG10590 and ATTanz_1_CG11030 and ATTanz_1_CG11040 and ATTanz_1_1G15490 and ATTanz_1_1G42390 and ATTanz_1_1G59910 and ATTanz_1_1G70640 and ATTanz_1_2G14190 and ATTanz_1_2G29960 and ATTanz_1_3G30260 and ATTanz_1_3G46540 and ATTanz_1_4G28350 and AtCg00070 and AtCg00080 and AtCg00220 and AtCg00270 and AtCg00300 and AtCg00550 and AtCg00560 and AtCg00570 and AtCg00580 and AtCg00690 and AtCg00700 | -
photosystem II | 2 H2O, water [chloroplast] + 4 H+, proton [chloroplast] + 4 Photon [chloroplast] + 2 Plastoquinone-9 [chloroplast] + 0.00847227 prot_G00024 [chloroplast] + 0.00585607 prot_G00137 [chloroplast] + 0.00852701 prot_G00232 [chloroplast] + 0.0043989 prot_G00284 [chloroplast] + 0.00411388 prot_G00503 [chloroplast] + 0.00354605 prot_G00579 [chloroplast] + 0.0105973 prot_G00800 [chloroplast] + 0.00334461 prot_G00816 [chloroplast] + 0.00721216 prot_G01079 [chloroplast] + 0.0118793 prot_G01589 [chloroplast] + 0.0033811 prot_G01636 [chloroplast] + 0.0170967 prot_G01673 [chloroplast] + 0.014829 prot_G01779 [chloroplast] + 0.0144323 prot_P56761 [chloroplast] + 0.00342562 prot_P56779 [chloroplast] + 0.00150243 prot_P56781 [chloroplast] + 0.0025454 prot_P56782 [chloroplast] + 0.00239724 prot_P56790 [chloroplast] + 0.00163125 prot_P60129 [chloroplast] + 0.00139477 prot_P61839 [chloroplast] + 0.00161446 prot_P62095 [chloroplast] + 0.00152104 prot_P62100 [chloroplast] + 0.00138054 prot_P62109 [chloroplast] + 0.00172321 prot_P62113 [chloroplast] => O2, oxygen [chloroplast] + 4 H+, proton [thylakoidLumen] + 2 Plastoquinol-9 [chloroplast] | several | 1.10.3.9 | ATTanz_1_CG10300 and ATTanz_1_CG10430 and ATTanz_1_CG11040 and ATTanz_1_CG11250 and ATTanz_1_1G15490 and ATTanz_1_1G42390 and ATTanz_1_1G59910 and ATTanz_1_1G70640 and ATTanz_1_2G14190 and ATTanz_1_2G29960 and ATTanz_1_3G30260 and ATTanz_1_3G46540 and ATTanz_1_4G28350 and AtCg00070 and AtCg00080 and AtCg00220 and AtCg00270 and AtCg00300 and AtCg00550 and AtCg00560 and AtCg00570 and AtCg00580 and AtCg00690 and AtCg00700 | -
photosystem II | 2 H2O, water [chloroplast] + 4 H+, proton [chloroplast] + 4 Photon [chloroplast] + 2 Plastoquinone-9 [chloroplast] + 0.00847227 prot_G00024 [chloroplast] + 0.00585607 prot_G00137 [chloroplast] + 0.00852701 prot_G00232 [chloroplast] + 0.0043989 prot_G00284 [chloroplast] + 0.00411388 prot_G00503 [chloroplast] + 0.00354605 prot_G00579 [chloroplast] + 0.0105973 prot_G00800 [chloroplast] + 0.00334461 prot_G00816 [chloroplast] + 0.00721216 prot_G01079 [chloroplast] + 0.0118793 prot_G01589 [chloroplast] + 0.0170967 prot_G01601 [chloroplast] + 0.0033811 prot_G01664 [chloroplast] + 0.014829 prot_G01779 [chloroplast] + 0.0144323 prot_P56761 [chloroplast] + 0.00342562 prot_P56779 [chloroplast] + 0.00150243 prot_P56781 [chloroplast] + 0.0025454 prot_P56782 [chloroplast] + 0.00239724 prot_P56790 [chloroplast] + 0.00163125 prot_P60129 [chloroplast] + 0.00139477 prot_P61839 [chloroplast] + 0.00161446 prot_P62095 [chloroplast] + 0.00152104 prot_P62100 [chloroplast] + 0.00138054 prot_P62109 [chloroplast] + 0.00172321 prot_P62113 [chloroplast] => O2, oxygen [chloroplast] + 4 H+, proton [thylakoidLumen] + 2 Plastoquinol-9 [chloroplast] | several | 1.10.3.9 | ATTanz_1_CG10300 and ATTanz_1_CG10430 and ATTanz_1_CG11030 and ATTanz_1_CG11260 and ATTanz_1_1G15490 and ATTanz_1_1G42390 and ATTanz_1_1G59910 and ATTanz_1_1G70640 and ATTanz_1_2G14190 and ATTanz_1_2G29960 and ATTanz_1_3G30260 and ATTanz_1_3G46540 and ATTanz_1_4G28350 and AtCg00070 and AtCg00080 and AtCg00220 and AtCg00270 and AtCg00300 and AtCg00550 and AtCg00560 and AtCg00570 and AtCg00580 and AtCg00690 and AtCg00700 | -
photosystem II | 2 H2O, water [chloroplast] + 4 H+, proton [chloroplast] + 4 Photon [chloroplast] + 2 Plastoquinone-9 [chloroplast] + 0.00847227 prot_G00024 [chloroplast] + 0.00585607 prot_G00137 [chloroplast] + 0.00852701 prot_G00232 [chloroplast] + 0.0043989 prot_G00284 [chloroplast] + 0.00411388 prot_G00503 [chloroplast] + 0.00354605 prot_G00579 [chloroplast] + 0.0105973 prot_G00800 [chloroplast] + 0.00334461 prot_G00816 [chloroplast] + 0.00721216 prot_G01079 [chloroplast] + 0.0033811 prot_G01568 [chloroplast] + 0.0118793 prot_G01589 [chloroplast] + 0.0167511 prot_G01767 [chloroplast] + 0.014829 prot_G01779 [chloroplast] + 0.0144323 prot_P56761 [chloroplast] + 0.00342562 prot_P56779 [chloroplast] + 0.00150243 prot_P56781 [chloroplast] + 0.0025454 prot_P56782 [chloroplast] + 0.00239724 prot_P56790 [chloroplast] + 0.00163125 prot_P60129 [chloroplast] + 0.00139477 prot_P61839 [chloroplast] + 0.00161446 prot_P62095 [chloroplast] + 0.00152104 prot_P62100 [chloroplast] + 0.00138054 prot_P62109 [chloroplast] + 0.00172321 prot_P62113 [chloroplast] => O2, oxygen [chloroplast] + 4 H+, proton [thylakoidLumen] + 2 Plastoquinol-9 [chloroplast] | several | 1.10.3.9 | ATTanz_1_CG10300 and ATTanz_1_CG10430 and ATTanz_1_CG10940 and ATTanz_1_CG11350 and ATTanz_1_1G15490 and ATTanz_1_1G42390 and ATTanz_1_1G59910 and ATTanz_1_1G70640 and ATTanz_1_2G14190 and ATTanz_1_2G29960 and ATTanz_1_3G30260 and ATTanz_1_3G46540 and ATTanz_1_4G28350 and AtCg00070 and AtCg00080 and AtCg00220 and AtCg00270 and AtCg00300 and AtCg00550 and AtCg00560 and AtCg00570 and AtCg00580 and AtCg00690 and AtCg00700 | -
photosystem II | 2 H2O, water [chloroplast] + 4 H+, proton [chloroplast] + 4 Photon [chloroplast] + 2 Plastoquinone-9 [chloroplast] + 0.00847227 prot_G00024 [chloroplast] + 0.00585607 prot_G00137 [chloroplast] + 0.00852701 prot_G00232 [chloroplast] + 0.0043989 prot_G00284 [chloroplast] + 0.00411388 prot_G00503 [chloroplast] + 0.00354605 prot_G00579 [chloroplast] + 0.0105973 prot_G00800 [chloroplast] + 0.00334461 prot_G00816 [chloroplast] + 0.00721216 prot_G01079 [chloroplast] + 0.0118793 prot_G01589 [chloroplast] + 0.0170967 prot_G01639 [chloroplast] + 0.0033811 prot_G01765 [chloroplast] + 0.014829 prot_G01779 [chloroplast] + 0.0144323 prot_P56761 [chloroplast] + 0.00342562 prot_P56779 [chloroplast] + 0.00150243 prot_P56781 [chloroplast] + 0.0025454 prot_P56782 [chloroplast] + 0.00239724 prot_P56790 [chloroplast] + 0.00163125 prot_P60129 [chloroplast] + 0.00139477 prot_P61839 [chloroplast] + 0.00161446 prot_P62095 [chloroplast] + 0.00152104 prot_P62100 [chloroplast] + 0.00138054 prot_P62109 [chloroplast] + 0.00172321 prot_P62113 [chloroplast] => O2, oxygen [chloroplast] + 4 H+, proton [thylakoidLumen] + 2 Plastoquinol-9 [chloroplast] | several | 1.10.3.9 | ATTanz_1_CG10300 and ATTanz_1_CG10430 and ATTanz_1_CG10930 and ATTanz_1_CG11360 and ATTanz_1_1G15490 and ATTanz_1_1G42390 and ATTanz_1_1G59910 and ATTanz_1_1G70640 and ATTanz_1_2G14190 and ATTanz_1_2G29960 and ATTanz_1_3G30260 and ATTanz_1_3G46540 and ATTanz_1_4G28350 and AtCg00070 and AtCg00080 and AtCg00220 and AtCg00270 and AtCg00300 and AtCg00550 and AtCg00560 and AtCg00570 and AtCg00580 and AtCg00690 and AtCg00700 | -
photosystem II | 2 H2O, water [chloroplast] + 4 H+, proton [chloroplast] + 4 Photon [chloroplast] + 2 Plastoquinone-9 [chloroplast] + 0.00847227 prot_G00024 [chloroplast] + 0.00585607 prot_G00137 [chloroplast] + 0.00852701 prot_G00232 [chloroplast] + 0.0043989 prot_G00284 [chloroplast] + 0.00411388 prot_G00503 [chloroplast] + 0.00354605 prot_G00579 [chloroplast] + 0.0105973 prot_G00800 [chloroplast] + 0.00334461 prot_G00816 [chloroplast] + 0.00721216 prot_G01079 [chloroplast] + 0.0033811 prot_G01636 [chloroplast] + 0.0170967 prot_G01673 [chloroplast] + 0.0266649 prot_G01698 [chloroplast] + 0.0118793 prot_G01706 [chloroplast] + 0.0144323 prot_P56761 [chloroplast] + 0.00342562 prot_P56779 [chloroplast] + 0.00150243 prot_P56781 [chloroplast] + 0.0025454 prot_P56782 [chloroplast] + 0.00239724 prot_P56790 [chloroplast] + 0.00163125 prot_P60129 [chloroplast] + 0.00139477 prot_P61839 [chloroplast] + 0.00161446 prot_P62095 [chloroplast] + 0.00152104 prot_P62100 [chloroplast] + 0.00138054 prot_P62109 [chloroplast] + 0.00172321 prot_P62113 [chloroplast] => O2, oxygen [chloroplast] + 4 H+, proton [thylakoidLumen] + 2 Plastoquinol-9 [chloroplast] | several | 1.10.3.9 | ATTanz_1_CG10190 and ATTanz_1_CG10540 and ATTanz_1_CG11040 and ATTanz_1_CG11250 and ATTanz_1_1G15490 and ATTanz_1_1G42390 and ATTanz_1_1G59910 and ATTanz_1_1G70640 and ATTanz_1_2G14190 and ATTanz_1_2G29960 and ATTanz_1_3G30260 and ATTanz_1_3G46540 and ATTanz_1_4G28350 and AtCg00070 and AtCg00080 and AtCg00220 and AtCg00270 and AtCg00300 and AtCg00550 and AtCg00560 and AtCg00570 and AtCg00580 and AtCg00690 and AtCg00700 | -
photosystem II | 2 H2O, water [chloroplast] + 4 H+, proton [chloroplast] + 4 Photon [chloroplast] + 2 Plastoquinone-9 [chloroplast] + 0.00847227 prot_G00024 [chloroplast] + 0.00585607 prot_G00137 [chloroplast] + 0.00852701 prot_G00232 [chloroplast] + 0.0043989 prot_G00284 [chloroplast] + 0.00411388 prot_G00503 [chloroplast] + 0.00354605 prot_G00579 [chloroplast] + 0.00334461 prot_G00816 [chloroplast] + 0.00721216 prot_G01079 [chloroplast] + 0.0106338 prot_G01365 [chloroplast] + 0.0118793 prot_G01575 [chloroplast] + 0.0266649 prot_G01696 [chloroplast] + 0.0170967 prot_G01731 [chloroplast] + 0.0033811 prot_G01765 [chloroplast] + 0.0144323 prot_P56761 [chloroplast] + 0.00342562 prot_P56779 [chloroplast] + 0.00150243 prot_P56781 [chloroplast] + 0.0025454 prot_P56782 [chloroplast] + 0.00239724 prot_P56790 [chloroplast] + 0.00163125 prot_P60129 [chloroplast] + 0.00139477 prot_P61839 [chloroplast] + 0.00161446 prot_P62095 [chloroplast] + 0.00152104 prot_P62100 [chloroplast] + 0.00138054 prot_P62109 [chloroplast] + 0.00172321 prot_P62113 [chloroplast] => O2, oxygen [chloroplast] + 4 H+, proton [thylakoidLumen] + 2 Plastoquinol-9 [chloroplast] | several | 1.10.3.9 | ATTanz_1_CG10110 and ATTanz_1_CG10590 and ATTanz_1_CG11360 and ATTanz_1_CG11450 and ATTanz_1_1G15490 and ATTanz_1_1G42390 and ATTanz_1_1G59910 and ATTanz_1_1G70640 and ATTanz_1_2G14190 and ATTanz_1_2G29960 and ATTanz_1_3G30260 and ATTanz_1_4G28350 and ATTanz_1_5G66040 and AtCg00070 and AtCg00080 and AtCg00220 and AtCg00270 and AtCg00300 and AtCg00550 and AtCg00560 and AtCg00570 and AtCg00580 and AtCg00690 and AtCg00700 | -
photosystem II | 2 H2O, water [chloroplast] + 4 H+, proton [chloroplast] + 4 Photon [chloroplast] + 2 Plastoquinone-9 [chloroplast] + 0.00847227 prot_G00024 [chloroplast] + 0.00585607 prot_G00137 [chloroplast] + 0.00852701 prot_G00232 [chloroplast] + 0.0043989 prot_G00284 [chloroplast] + 0.00411388 prot_G00503 [chloroplast] + 0.00354605 prot_G00579 [chloroplast] + 0.0105973 prot_G00800 [chloroplast] + 0.00334461 prot_G00816 [chloroplast] + 0.00721216 prot_G01079 [chloroplast] + 0.0170967 prot_G01601 [chloroplast] + 0.0033811 prot_G01664 [chloroplast] + 0.0266649 prot_G01698 [chloroplast] + 0.0118793 prot_G01706 [chloroplast] + 0.0144323 prot_P56761 [chloroplast] + 0.00342562 prot_P56779 [chloroplast] + 0.00150243 prot_P56781 [chloroplast] + 0.0025454 prot_P56782 [chloroplast] + 0.00239724 prot_P56790 [chloroplast] + 0.00163125 prot_P60129 [chloroplast] + 0.00139477 prot_P61839 [chloroplast] + 0.00161446 prot_P62095 [chloroplast] + 0.00152104 prot_P62100 [chloroplast] + 0.00138054 prot_P62109 [chloroplast] + 0.00172321 prot_P62113 [chloroplast] => O2, oxygen [chloroplast] + 4 H+, proton [thylakoidLumen] + 2 Plastoquinol-9 [chloroplast] | several | 1.10.3.9 | ATTanz_1_CG10190 and ATTanz_1_CG10540 and ATTanz_1_CG11030 and ATTanz_1_CG11260 and ATTanz_1_1G15490 and ATTanz_1_1G42390 and ATTanz_1_1G59910 and ATTanz_1_1G70640 and ATTanz_1_2G14190 and ATTanz_1_2G29960 and ATTanz_1_3G30260 and ATTanz_1_3G46540 and ATTanz_1_4G28350 and AtCg00070 and AtCg00080 and AtCg00220 and AtCg00270 and AtCg00300 and AtCg00550 and AtCg00560 and AtCg00570 and AtCg00580 and AtCg00690 and AtCg00700 | -
photosystem II | 2 H2O, water [chloroplast] + 4 H+, proton [chloroplast] + 4 Photon [chloroplast] + 2 Plastoquinone-9 [chloroplast] + 0.00847227 prot_G00024 [chloroplast] + 0.00585607 prot_G00137 [chloroplast] + 0.00852701 prot_G00232 [chloroplast] + 0.0043989 prot_G00284 [chloroplast] + 0.00411388 prot_G00503 [chloroplast] + 0.00354605 prot_G00579 [chloroplast] + 0.0105973 prot_G00800 [chloroplast] + 0.00334461 prot_G00816 [chloroplast] + 0.00721216 prot_G01079 [chloroplast] + 0.0033811 prot_G01568 [chloroplast] + 0.0266649 prot_G01698 [chloroplast] + 0.0118793 prot_G01706 [chloroplast] + 0.0167511 prot_G01767 [chloroplast] + 0.0144323 prot_P56761 [chloroplast] + 0.00342562 prot_P56779 [chloroplast] + 0.00150243 prot_P56781 [chloroplast] + 0.0025454 prot_P56782 [chloroplast] + 0.00239724 prot_P56790 [chloroplast] + 0.00163125 prot_P60129 [chloroplast] + 0.00139477 prot_P61839 [chloroplast] + 0.00161446 prot_P62095 [chloroplast] + 0.00152104 prot_P62100 [chloroplast] + 0.00138054 prot_P62109 [chloroplast] + 0.00172321 prot_P62113 [chloroplast] => O2, oxygen [chloroplast] + 4 H+, proton [thylakoidLumen] + 2 Plastoquinol-9 [chloroplast] | several | 1.10.3.9 | ATTanz_1_CG10190 and ATTanz_1_CG10540 and ATTanz_1_CG10940 and ATTanz_1_CG11350 and ATTanz_1_1G15490 and ATTanz_1_1G42390 and ATTanz_1_1G59910 and ATTanz_1_1G70640 and ATTanz_1_2G14190 and ATTanz_1_2G29960 and ATTanz_1_3G30260 and ATTanz_1_3G46540 and ATTanz_1_4G28350 and AtCg00070 and AtCg00080 and AtCg00220 and AtCg00270 and AtCg00300 and AtCg00550 and AtCg00560 and AtCg00570 and AtCg00580 and AtCg00690 and AtCg00700 | -
photosystem II | 2 H2O, water [chloroplast] + 4 H+, proton [chloroplast] + 4 Photon [chloroplast] + 2 Plastoquinone-9 [chloroplast] + 0.00847227 prot_G00024 [chloroplast] + 0.00585607 prot_G00137 [chloroplast] + 0.00852701 prot_G00232 [chloroplast] + 0.0043989 prot_G00284 [chloroplast] + 0.00411388 prot_G00503 [chloroplast] + 0.00354605 prot_G00579 [chloroplast] + 0.0105973 prot_G00800 [chloroplast] + 0.00334461 prot_G00816 [chloroplast] + 0.00721216 prot_G01079 [chloroplast] + 0.0170967 prot_G01639 [chloroplast] + 0.0266649 prot_G01698 [chloroplast] + 0.0118793 prot_G01706 [chloroplast] + 0.0033811 prot_G01765 [chloroplast] + 0.0144323 prot_P56761 [chloroplast] + 0.00342562 prot_P56779 [chloroplast] + 0.00150243 prot_P56781 [chloroplast] + 0.0025454 prot_P56782 [chloroplast] + 0.00239724 prot_P56790 [chloroplast] + 0.00163125 prot_P60129 [chloroplast] + 0.00139477 prot_P61839 [chloroplast] + 0.00161446 prot_P62095 [chloroplast] + 0.00152104 prot_P62100 [chloroplast] + 0.00138054 prot_P62109 [chloroplast] + 0.00172321 prot_P62113 [chloroplast] => O2, oxygen [chloroplast] + 4 H+, proton [thylakoidLumen] + 2 Plastoquinol-9 [chloroplast] | several | 1.10.3.9 | ATTanz_1_CG10190 and ATTanz_1_CG10540 and ATTanz_1_CG10930 and ATTanz_1_CG11360 and ATTanz_1_1G15490 and ATTanz_1_1G42390 and ATTanz_1_1G59910 and ATTanz_1_1G70640 and ATTanz_1_2G14190 and ATTanz_1_2G29960 and ATTanz_1_3G30260 and ATTanz_1_3G46540 and ATTanz_1_4G28350 and AtCg00070 and AtCg00080 and AtCg00220 and AtCg00270 and AtCg00300 and AtCg00550 and AtCg00560 and AtCg00570 and AtCg00580 and AtCg00690 and AtCg00700 | -
photosystem II | 2 H2O, water [chloroplast] + 4 H+, proton [chloroplast] + 4 Photon [chloroplast] + 2 Plastoquinone-9 [chloroplast] + 0.00847227 prot_G00024 [chloroplast] + 0.00585607 prot_G00137 [chloroplast] + 0.00852701 prot_G00232 [chloroplast] + 0.0043989 prot_G00284 [chloroplast] + 0.00411388 prot_G00503 [chloroplast] + 0.00354605 prot_G00579 [chloroplast] + 0.0105973 prot_G00800 [chloroplast] + 0.00334461 prot_G00816 [chloroplast] + 0.00721216 prot_G01079 [chloroplast] + 0.0118793 prot_G01575 [chloroplast] + 0.0266649 prot_G01619 [chloroplast] + 0.0170967 prot_G01673 [chloroplast] + 0.0033811 prot_G01740 [chloroplast] + 0.0144323 prot_P56761 [chloroplast] + 0.00342562 prot_P56779 [chloroplast] + 0.00150243 prot_P56781 [chloroplast] + 0.0025454 prot_P56782 [chloroplast] + 0.00239724 prot_P56790 [chloroplast] + 0.00163125 prot_P60129 [chloroplast] + 0.00139477 prot_P61839 [chloroplast] + 0.00161446 prot_P62095 [chloroplast] + 0.00152104 prot_P62100 [chloroplast] + 0.00138054 prot_P62109 [chloroplast] + 0.00172321 prot_P62113 [chloroplast] => O2, oxygen [chloroplast] + 4 H+, proton [thylakoidLumen] + 2 Plastoquinol-9 [chloroplast] | several | 1.10.3.9 | ATTanz_1_CG10110 and ATTanz_1_CG10500 and ATTanz_1_CG11160 and ATTanz_1_CG11250 and ATTanz_1_1G15490 and ATTanz_1_1G42390 and ATTanz_1_1G59910 and ATTanz_1_1G70640 and ATTanz_1_2G14190 and ATTanz_1_2G29960 and ATTanz_1_3G30260 and ATTanz_1_3G46540 and ATTanz_1_4G28350 and AtCg00070 and AtCg00080 and AtCg00220 and AtCg00270 and AtCg00300 and AtCg00550 and AtCg00560 and AtCg00570 and AtCg00580 and AtCg00690 and AtCg00700 | -
photosystem II | 2 H2O, water [chloroplast] + 4 H+, proton [chloroplast] + 4 Photon [chloroplast] + 2 Plastoquinone-9 [chloroplast] + 0.00847227 prot_G00024 [chloroplast] + 0.00585607 prot_G00137 [chloroplast] + 0.00852701 prot_G00232 [chloroplast] + 0.0043989 prot_G00284 [chloroplast] + 0.00411388 prot_G00503 [chloroplast] + 0.00354605 prot_G00579 [chloroplast] + 0.0105973 prot_G00800 [chloroplast] + 0.00334461 prot_G00816 [chloroplast] + 0.00721216 prot_G01079 [chloroplast] + 0.0118793 prot_G01575 [chloroplast] + 0.0266649 prot_G01619 [chloroplast] + 0.0033811 prot_G01664 [chloroplast] + 0.0170967 prot_G01717 [chloroplast] + 0.0144323 prot_P56761 [chloroplast] + 0.00342562 prot_P56779 [chloroplast] + 0.00150243 prot_P56781 [chloroplast] + 0.0025454 prot_P56782 [chloroplast] + 0.00239724 prot_P56790 [chloroplast] + 0.00163125 prot_P60129 [chloroplast] + 0.00139477 prot_P61839 [chloroplast] + 0.00161446 prot_P62095 [chloroplast] + 0.00152104 prot_P62100 [chloroplast] + 0.00138054 prot_P62109 [chloroplast] + 0.00172321 prot_P62113 [chloroplast] => O2, oxygen [chloroplast] + 4 H+, proton [thylakoidLumen] + 2 Plastoquinol-9 [chloroplast] | several | 1.10.3.9 | ATTanz_1_CG10110 and ATTanz_1_CG10500 and ATTanz_1_CG11150 and ATTanz_1_CG11260 and ATTanz_1_1G15490 and ATTanz_1_1G42390 and ATTanz_1_1G59910 and ATTanz_1_1G70640 and ATTanz_1_2G14190 and ATTanz_1_2G29960 and ATTanz_1_3G30260 and ATTanz_1_3G46540 and ATTanz_1_4G28350 and AtCg00070 and AtCg00080 and AtCg00220 and AtCg00270 and AtCg00300 and AtCg00550 and AtCg00560 and AtCg00570 and AtCg00580 and AtCg00690 and AtCg00700 | -
photosystem II | 2 H2O, water [chloroplast] + 4 H+, proton [chloroplast] + 4 Photon [chloroplast] + 2 Plastoquinone-9 [chloroplast] + 0.00847227 prot_G00024 [chloroplast] + 0.00585607 prot_G00137 [chloroplast] + 0.00852701 prot_G00232 [chloroplast] + 0.0043989 prot_G00284 [chloroplast] + 0.00411388 prot_G00503 [chloroplast] + 0.00354605 prot_G00579 [chloroplast] + 0.0105973 prot_G00800 [chloroplast] + 0.00334461 prot_G00816 [chloroplast] + 0.00721216 prot_G01079 [chloroplast] + 0.0033811 prot_G01636 [chloroplast] + 0.0266649 prot_G01696 [chloroplast] + 0.0118793 prot_G01726 [chloroplast] + 0.0167511 prot_G01767 [chloroplast] + 0.0144323 prot_P56761 [chloroplast] + 0.00342562 prot_P56779 [chloroplast] + 0.00150243 prot_P56781 [chloroplast] + 0.0025454 prot_P56782 [chloroplast] + 0.00239724 prot_P56790 [chloroplast] + 0.00163125 prot_P60129 [chloroplast] + 0.00139477 prot_P61839 [chloroplast] + 0.00161446 prot_P62095 [chloroplast] + 0.00152104 prot_P62100 [chloroplast] + 0.00138054 prot_P62109 [chloroplast] + 0.00172321 prot_P62113 [chloroplast] => O2, oxygen [chloroplast] + 4 H+, proton [thylakoidLumen] + 2 Plastoquinol-9 [chloroplast] | several | 1.10.3.9 | ATTanz_1_CG10040 and ATTanz_1_CG10590 and ATTanz_1_CG11040 and ATTanz_1_CG11350 and ATTanz_1_1G15490 and ATTanz_1_1G42390 and ATTanz_1_1G59910 and ATTanz_1_1G70640 and ATTanz_1_2G14190 and ATTanz_1_2G29960 and ATTanz_1_3G30260 and ATTanz_1_3G46540 and ATTanz_1_4G28350 and AtCg00070 and AtCg00080 and AtCg00220 and AtCg00270 and AtCg00300 and AtCg00550 and AtCg00560 and AtCg00570 and AtCg00580 and AtCg00690 and AtCg00700 | -
photosystem II | 2 H2O, water [chloroplast] + 4 H+, proton [chloroplast] + 4 Photon [chloroplast] + 2 Plastoquinone-9 [chloroplast] + 0.00847227 prot_G00024 [chloroplast] + 0.00585607 prot_G00137 [chloroplast] + 0.00852701 prot_G00232 [chloroplast] + 0.0043989 prot_G00284 [chloroplast] + 0.00411388 prot_G00503 [chloroplast] + 0.00354605 prot_G00579 [chloroplast] + 0.0105973 prot_G00800 [chloroplast] + 0.00334461 prot_G00816 [chloroplast] + 0.00721216 prot_G01079 [chloroplast] + 0.0170967 prot_G01601 [chloroplast] + 0.0266649 prot_G01696 [chloroplast] + 0.0118793 prot_G01726 [chloroplast] + 0.0033811 prot_G01765 [chloroplast] + 0.0144323 prot_P56761 [chloroplast] + 0.00342562 prot_P56779 [chloroplast] + 0.00150243 prot_P56781 [chloroplast] + 0.0025454 prot_P56782 [chloroplast] + 0.00239724 prot_P56790 [chloroplast] + 0.00163125 prot_P60129 [chloroplast] + 0.00139477 prot_P61839 [chloroplast] + 0.00161446 prot_P62095 [chloroplast] + 0.00152104 prot_P62100 [chloroplast] + 0.00138054 prot_P62109 [chloroplast] + 0.00172321 prot_P62113 [chloroplast] => O2, oxygen [chloroplast] + 4 H+, proton [thylakoidLumen] + 2 Plastoquinol-9 [chloroplast] | several | 1.10.3.9 | ATTanz_1_CG10040 and ATTanz_1_CG10590 and ATTanz_1_CG11030 and ATTanz_1_CG11360 and ATTanz_1_1G15490 and ATTanz_1_1G42390 and ATTanz_1_1G59910 and ATTanz_1_1G70640 and ATTanz_1_2G14190 and ATTanz_1_2G29960 and ATTanz_1_3G30260 and ATTanz_1_3G46540 and ATTanz_1_4G28350 and AtCg00070 and AtCg00080 and AtCg00220 and AtCg00270 and AtCg00300 and AtCg00550 and AtCg00560 and AtCg00570 and AtCg00580 and AtCg00690 and AtCg00700 | -
photosystem II | 2 H2O, water [chloroplast] + 4 H+, proton [chloroplast] + 4 Photon [chloroplast] + 2 Plastoquinone-9 [chloroplast] + 0.00847227 prot_G00024 [chloroplast] + 0.00585607 prot_G00137 [chloroplast] + 0.00852701 prot_G00232 [chloroplast] + 0.0043989 prot_G00284 [chloroplast] + 0.00411388 prot_G00503 [chloroplast] + 0.00354605 prot_G00579 [chloroplast] + 0.0105973 prot_G00800 [chloroplast] + 0.00334461 prot_G00816 [chloroplast] + 0.00721216 prot_G01079 [chloroplast] + 0.0033811 prot_G01568 [chloroplast] + 0.0266649 prot_G01696 [chloroplast] + 0.0118793 prot_G01726 [chloroplast] + 0.0170967 prot_G01731 [chloroplast] + 0.0144323 prot_P56761 [chloroplast] + 0.00342562 prot_P56779 [chloroplast] + 0.00150243 prot_P56781 [chloroplast] + 0.0025454 prot_P56782 [chloroplast] + 0.00239724 prot_P56790 [chloroplast] + 0.00163125 prot_P60129 [chloroplast] + 0.00139477 prot_P61839 [chloroplast] + 0.00161446 prot_P62095 [chloroplast] + 0.00152104 prot_P62100 [chloroplast] + 0.00138054 prot_P62109 [chloroplast] + 0.00172321 prot_P62113 [chloroplast] => O2, oxygen [chloroplast] + 4 H+, proton [thylakoidLumen] + 2 Plastoquinol-9 [chloroplast] | several | 1.10.3.9 | ATTanz_1_CG10040 and ATTanz_1_CG10590 and ATTanz_1_CG10940 and ATTanz_1_CG11450 and ATTanz_1_1G15490 and ATTanz_1_1G42390 and ATTanz_1_1G59910 and ATTanz_1_1G70640 and ATTanz_1_2G14190 and ATTanz_1_2G29960 and ATTanz_1_3G30260 and ATTanz_1_3G46540 and ATTanz_1_4G28350 and AtCg00070 and AtCg00080 and AtCg00220 and AtCg00270 and AtCg00300 and AtCg00550 and AtCg00560 and AtCg00570 and AtCg00580 and AtCg00690 and AtCg00700 | -
photosystem II | 2 H2O, water [chloroplast] + 4 H+, proton [chloroplast] + 4 Photon [chloroplast] + 2 Plastoquinone-9 [chloroplast] + 0.00847227 prot_G00024 [chloroplast] + 0.00585607 prot_G00137 [chloroplast] + 0.00852701 prot_G00232 [chloroplast] + 0.0043989 prot_G00284 [chloroplast] + 0.00411388 prot_G00503 [chloroplast] + 0.00354605 prot_G00579 [chloroplast] + 0.0105973 prot_G00800 [chloroplast] + 0.00334461 prot_G00816 [chloroplast] + 0.00721216 prot_G01079 [chloroplast] + 0.0170967 prot_G01639 [chloroplast] + 0.0266649 prot_G01696 [chloroplast] + 0.0033811 prot_G01722 [chloroplast] + 0.0118793 prot_G01726 [chloroplast] + 0.0144323 prot_P56761 [chloroplast] + 0.00342562 prot_P56779 [chloroplast] + 0.00150243 prot_P56781 [chloroplast] + 0.0025454 prot_P56782 [chloroplast] + 0.00239724 prot_P56790 [chloroplast] + 0.00163125 prot_P60129 [chloroplast] + 0.00139477 prot_P61839 [chloroplast] + 0.00161446 prot_P62095 [chloroplast] + 0.00152104 prot_P62100 [chloroplast] + 0.00138054 prot_P62109 [chloroplast] + 0.00172321 prot_P62113 [chloroplast] => O2, oxygen [chloroplast] + 4 H+, proton [thylakoidLumen] + 2 Plastoquinol-9 [chloroplast] | several | 1.10.3.9 | ATTanz_1_CG10040 and ATTanz_1_CG10590 and ATTanz_1_CG10930 and ATTanz_1_CG11460 and ATTanz_1_1G15490 and ATTanz_1_1G42390 and ATTanz_1_1G59910 and ATTanz_1_1G70640 and ATTanz_1_2G14190 and ATTanz_1_2G29960 and ATTanz_1_3G30260 and ATTanz_1_3G46540 and ATTanz_1_4G28350 and AtCg00070 and AtCg00080 and AtCg00220 and AtCg00270 and AtCg00300 and AtCg00550 and AtCg00560 and AtCg00570 and AtCg00580 and AtCg00690 and AtCg00700 | -
photosystem II | 2 H2O, water [chloroplast] + 4 H+, proton [chloroplast] + 4 Photon [chloroplast] + 2 Plastoquinone-9 [chloroplast] + 0.00847227 prot_G00024 [chloroplast] + 0.00585607 prot_G00137 [chloroplast] + 0.00852701 prot_G00232 [chloroplast] + 0.0043989 prot_G00284 [chloroplast] + 0.00411388 prot_G00503 [chloroplast] + 0.00354605 prot_G00579 [chloroplast] + 0.0105973 prot_G00800 [chloroplast] + 0.00334461 prot_G00816 [chloroplast] + 0.00721216 prot_G01079 [chloroplast] + 0.0033811 prot_G01636 [chloroplast] + 0.0118793 prot_G01706 [chloroplast] + 0.0167511 prot_G01767 [chloroplast] + 0.014829 prot_G01779 [chloroplast] + 0.0144323 prot_P56761 [chloroplast] + 0.00342562 prot_P56779 [chloroplast] + 0.00150243 prot_P56781 [chloroplast] + 0.0025454 prot_P56782 [chloroplast] + 0.00239724 prot_P56790 [chloroplast] + 0.00163125 prot_P60129 [chloroplast] + 0.00139477 prot_P61839 [chloroplast] + 0.00161446 prot_P62095 [chloroplast] + 0.00152104 prot_P62100 [chloroplast] + 0.00138054 prot_P62109 [chloroplast] + 0.00172321 prot_P62113 [chloroplast] => O2, oxygen [chloroplast] + 4 H+, proton [thylakoidLumen] + 2 Plastoquinol-9 [chloroplast] | several | 1.10.3.9 | ATTanz_1_CG10190 and ATTanz_1_CG10430 and ATTanz_1_CG11040 and ATTanz_1_CG11350 and ATTanz_1_1G15490 and ATTanz_1_1G42390 and ATTanz_1_1G59910 and ATTanz_1_1G70640 and ATTanz_1_2G14190 and ATTanz_1_2G29960 and ATTanz_1_3G30260 and ATTanz_1_3G46540 and ATTanz_1_4G28350 and AtCg00070 and AtCg00080 and AtCg00220 and AtCg00270 and AtCg00300 and AtCg00550 and AtCg00560 and AtCg00570 and AtCg00580 and AtCg00690 and AtCg00700 | -
photosystem II | 2 H2O, water [chloroplast] + 4 H+, proton [chloroplast] + 4 Photon [chloroplast] + 2 Plastoquinone-9 [chloroplast] + 0.00847227 prot_G00024 [chloroplast] + 0.00585607 prot_G00137 [chloroplast] + 0.00852701 prot_G00232 [chloroplast] + 0.0043989 prot_G00284 [chloroplast] + 0.00411388 prot_G00503 [chloroplast] + 0.00354605 prot_G00579 [chloroplast] + 0.00334461 prot_G00816 [chloroplast] + 0.00721216 prot_G01079 [chloroplast] + 0.0106338 prot_G01365 [chloroplast] + 0.0118793 prot_G01575 [chloroplast] + 0.0266649 prot_G01696 [chloroplast] + 0.0033811 prot_G01722 [chloroplast] + 0.0167511 prot_G01767 [chloroplast] + 0.0144323 prot_P56761 [chloroplast] + 0.00342562 prot_P56779 [chloroplast] + 0.00150243 prot_P56781 [chloroplast] + 0.0025454 prot_P56782 [chloroplast] + 0.00239724 prot_P56790 [chloroplast] + 0.00163125 prot_P60129 [chloroplast] + 0.00139477 prot_P61839 [chloroplast] + 0.00161446 prot_P62095 [chloroplast] + 0.00152104 prot_P62100 [chloroplast] + 0.00138054 prot_P62109 [chloroplast] + 0.00172321 prot_P62113 [chloroplast] => O2, oxygen [chloroplast] + 4 H+, proton [thylakoidLumen] + 2 Plastoquinol-9 [chloroplast] | several | 1.10.3.9 | ATTanz_1_CG10110 and ATTanz_1_CG10590 and ATTanz_1_CG11350 and ATTanz_1_CG11460 and ATTanz_1_1G15490 and ATTanz_1_1G42390 and ATTanz_1_1G59910 and ATTanz_1_1G70640 and ATTanz_1_2G14190 and ATTanz_1_2G29960 and ATTanz_1_3G30260 and ATTanz_1_4G28350 and ATTanz_1_5G66040 and AtCg00070 and AtCg00080 and AtCg00220 and AtCg00270 and AtCg00300 and AtCg00550 and AtCg00560 and AtCg00570 and AtCg00580 and AtCg00690 and AtCg00700 | -
photosystem II | 2 H2O, water [chloroplast] + 4 H+, proton [chloroplast] + 4 Photon [chloroplast] + 2 Plastoquinone-9 [chloroplast] + 0.00847227 prot_G00024 [chloroplast] + 0.00585607 prot_G00137 [chloroplast] + 0.00852701 prot_G00232 [chloroplast] + 0.0043989 prot_G00284 [chloroplast] + 0.00411388 prot_G00503 [chloroplast] + 0.00354605 prot_G00579 [chloroplast] + 0.0105973 prot_G00800 [chloroplast] + 0.00334461 prot_G00816 [chloroplast] + 0.00721216 prot_G01079 [chloroplast] + 0.0170967 prot_G01601 [chloroplast] + 0.0118793 prot_G01706 [chloroplast] + 0.0033811 prot_G01765 [chloroplast] + 0.014829 prot_G01779 [chloroplast] + 0.0144323 prot_P56761 [chloroplast] + 0.00342562 prot_P56779 [chloroplast] + 0.00150243 prot_P56781 [chloroplast] + 0.0025454 prot_P56782 [chloroplast] + 0.00239724 prot_P56790 [chloroplast] + 0.00163125 prot_P60129 [chloroplast] + 0.00139477 prot_P61839 [chloroplast] + 0.00161446 prot_P62095 [chloroplast] + 0.00152104 prot_P62100 [chloroplast] + 0.00138054 prot_P62109 [chloroplast] + 0.00172321 prot_P62113 [chloroplast] => O2, oxygen [chloroplast] + 4 H+, proton [thylakoidLumen] + 2 Plastoquinol-9 [chloroplast] | several | 1.10.3.9 | ATTanz_1_CG10190 and ATTanz_1_CG10430 and ATTanz_1_CG11030 and ATTanz_1_CG11360 and ATTanz_1_1G15490 and ATTanz_1_1G42390 and ATTanz_1_1G59910 and ATTanz_1_1G70640 and ATTanz_1_2G14190 and ATTanz_1_2G29960 and ATTanz_1_3G30260 and ATTanz_1_3G46540 and ATTanz_1_4G28350 and AtCg00070 and AtCg00080 and AtCg00220 and AtCg00270 and AtCg00300 and AtCg00550 and AtCg00560 and AtCg00570 and AtCg00580 and AtCg00690 and AtCg00700 | -

Subsystem: Lightreactions